D-Amino acid metabolism - Streptococcus thermophilus ASCC 1275
KEGG pathway sthe00470
Organism: Streptococcus thermophilus ASCC 1275 (Prokaryotes > Bacteria > Bacilli > Streptococcus)
Projected from a reference pathway through KEGG orthologs, so not all of it need apply to this organism.
Only part of this genome's gene assignments is listed here.
Class: Metabolism > Metabolism of other amino acids

Reactions:
L-Alanine <=> D-Alanine (R00401, EC 5.1.1.1). Catalysed by alanine racemase: T303_09465.
D-Alanine => D-Alanyl-D-alanine. ATP + 2 D-Alanine <=> ADP + Orthophosphate + D-Alanyl-D-alanine (R01150, EC 6.3.2.4). Catalysed by D-alanine-D-alanine ligase: T303_08740.
D-Alanine => O-D-Alanyl-poly(ribitol phosphate). ATP + D-Alanine + Poly(ribitol phosphate) <=> AMP + Diphosphate + O-D-Alanyl-poly(ribitol phosphate) (R02718, EC 6.1.1.13). Catalysed by D-alanine--poly(phosphoribitol) ligase subunit 1: T303_05005; D-alanine--poly(phosphoribitol) ligase subunit 2: T303_05015.
D-Glutamate => UDP-N-acetylmuramoyl-L-alanyl-D-glutamate. ATP + UDP-N-acetylmuramoyl-L-alanine + D-Glutamate <=> ADP + Orthophosphate + UDP-N-acetylmuramoyl-L-alanyl-D-glutamate (R02783, EC 6.3.2.9). Catalysed by UDP-N-acetylmuramoylalanine--D-glutamate ligase: murD (T303_04865).
L-Glutamate <=> D-Glutamate (R00260, EC 5.1.1.3). Catalysed by glutamate racemase: T303_02480.
meso-2,6-Diaminoheptanedioate => L-Lysine. meso-2,6-Diaminoheptanedioate <=> L-Lysine + CO2 (R00451, EC 4.1.1.20). Catalysed by diaminopimelate decarboxylase: T303_02465.
